One subsystem of Path2Models BMID000000142033, a genome-scale metabolic model of Lactobacillus delbrueckii subsp. bulgaricus (strain ATCC 11842 / DSM 20081): 3 reactions and 1 gene.
The model assigns no subsystems; reactions are grouped by the KEGG pathway of their KEGG reaction, so a group may be only a fragment of its pathway. Arrows are two-way because the pipeline did not curate directions.

- H(+) + ATP + flavin mononucleotide <-> diphosphate(3-) + FAD in the intracellular. ATP:FMN adenylyltransferase (EC 2.7.7.2), encoded by Ldb1316.
- H(+) + flavin mononucleotide + ADP <-> riboflavin + ATP in the intracellular. ATP:riboflavin 5'-phosphotransferase (EC 2.7.1.26), encoded by Ldb1316.
- H(+) + CDP + flavin mononucleotide <-> riboflavin + CTP(3-) in the intracellular. CTP:riboflavin 5'-phosphotransferase (EC 2.7.1.161), encoded by Ldb1316.

Subsystem: Riboflavin metabolism